TRUNC_070 (petemeng/metagenomics-best-practices): 4-nitrophenol degradation I
Organism: an organism or community that the file does not name
4 reactions and 1 gene.

- H2O + NAD + 4-Hydroxymuconic semialdehyde -> 2 H+ + NADH + Maleylacetate in the cytosol. 4-Hydroxymuconic-semialdehyde:NAD+ oxidoreductase (EC 1.2.1.61), encoded by TRUNC_070__k141_48685_4. KEGG R05236; MetaNetX MNXR109412.
- H+ + NADH + Maleylacetate -> NAD + 3-Oxoadipate in the cytosol. 3-oxoadipate:NAD+ oxidoreductase (EC 1.3.1.32), encoded by TRUNC_070__k141_48685_4. KEGG R02988; MetaNetX MNXR107871.
- H+ + NADPH + Maleylacetate -> NADP + 3-Oxoadipate in the cytosol. 3-oxoadipate:NADP+ oxidoreductase (EC 1.3.1.32), encoded by TRUNC_070__k141_48685_4. KEGG R02989; MetaNetX MNXR107872.
- H+ + NADH + 5-Methylmaleylacetate -> NAD + 2-Methyl-3-oxoadipate in the cytosol. maleylacetate reductase (EC 1.3.1.32), encoded by TRUNC_070__k141_48685_4.